One subsystem of pcSecKmarx_NG (edkerk/pcSecYeastSpecies), a genome-scale metabolic model of an organism or community that the file does not name: 21501 reactions and 269 genes (part 38 of 104).
The model file names no subsystems; reactions are grouped by the subsystem or pathway that their identifiers have in BiGG, VMH, KEGG or MetaCyc, so a group may be only a fragment of its pathway.

reaction | equation | compartment | EC | gene rule | PMID
r_0090_1_rvs_complex_formation | KLMA_10707_folding [endoplasmic reticulum] -> r 0090 1 rvs complex [cytoplasm] | several | - | - | -
r_0090_2_fwd_complex_formation | KLMA_80049_folding [endoplasmic reticulum] -> r 0090 2 fwd complex [cytoplasm] | several | - | - | -
r_0090_2_rvs_complex_formation | KLMA_80049_folding [endoplasmic reticulum] -> r 0090 2 rvs complex [cytoplasm] | several | - | - | -
r_0099_fwd_complex_formation | KLMA_70261_folding [mitochondrial membrane] -> r 0099 fwd complex [cytoplasm] | several | - | - | -
r_0099_rvs_complex_formation | KLMA_70261_folding [mitochondrial membrane] -> r 0099 rvs complex [cytoplasm] | several | - | - | -
r_0100_fwd_complex_formation | KLMA_70261_folding [mitochondrial membrane] -> r 0100 fwd complex [cytoplasm] | several | - | - | -
r_0100_rvs_complex_formation | KLMA_70261_folding [mitochondrial membrane] -> r 0100 rvs complex [cytoplasm] | several | - | - | -
r_0113_1_fwd_complex_formation | KLMA_40343_folding [endoplasmic reticulum] -> r 0113 1 fwd complex [cytoplasm] | several | - | - | -
r_0113_1_rvs_complex_formation | KLMA_40343_folding [endoplasmic reticulum] -> r 0113 1 rvs complex [cytoplasm] | several | - | - | -
r_0113_3_fwd_complex_formation | KLMA_70262_folding [endoplasmic reticulum] -> r 0113 3 fwd complex [cytoplasm] | several | - | - | -
r_0113_3_rvs_complex_formation | KLMA_70262_folding [endoplasmic reticulum] -> r 0113 3 rvs complex [cytoplasm] | several | - | - | -
r_0122_1_complex_formation | KLMA 10621 folding [mitochondrion] -> r 0122 1 complex [cytoplasm] | several | - | - | -
r_0122_2_complex_formation | KLMA 30013 folding [mitochondrion] -> r 0122 2 complex [cytoplasm] | several | - | - | -
r_0123_3_complex_formation | KLMA 50301 folding [mitochondrion] -> r 0123 3 complex [cytoplasm] | several | - | - | -
r_0123_4_complex_formation | KLMA 60482 folding [mitochondrion] -> r 0123 4 complex [cytoplasm] | several | - | - | -
r_0125_complex_formation | KLMA 60335 folding [mitochondrion] -> r 0125 complex [cytoplasm] | several | - | - | -
r_0126_complex_formation | KLMA 60335 folding [mitochondrion] -> r 0126 complex [cytoplasm] | several | - | - | -
r_0127_complex_formation | KLMA 60335 folding [mitochondrion] -> r 0127 complex [cytoplasm] | several | - | - | -
r_0129_complex_formation | KLMA 60243 folding [peroxisome] -> r 0129 complex [cytoplasm] | several | - | - | -
r_0130_fwd_complex_formation | KLMA 30243 folding [mitochondrion] -> r 0130 fwd complex [cytoplasm] | several | - | - | -
r_0130_rvs_complex_formation | KLMA 30243 folding [mitochondrion] -> r 0130 rvs complex [cytoplasm] | several | - | - | -
r_0132_fwd_complex_formation | KLMA 60462 folding [mitochondrion] -> r 0132 fwd complex [cytoplasm] | several | - | - | -
r_0132_rvs_complex_formation | KLMA 60462 folding [mitochondrion] -> r 0132 rvs complex [cytoplasm] | several | - | - | -
r_0134_1_complex_formation | KLMA 60401 folding [peroxisome] -> r 0134 1 complex [cytoplasm] | several | - | - | -
r_0136_2_fwd_complex_formation | KLMA 70429 folding [mitochondrion] -> r 0136 2 fwd complex [cytoplasm] | several | - | - | -
r_0136_2_rvs_complex_formation | KLMA 70429 folding [mitochondrion] -> r 0136 2 rvs complex [cytoplasm] | several | - | - | -
r_0138_1_fwd_complex_formation | KLMA 20105 folding [mitochondrion] -> r 0138 1 fwd complex [cytoplasm] | several | - | - | -
r_0138_1_rvs_complex_formation | KLMA 20105 folding [mitochondrion] -> r 0138 1 rvs complex [cytoplasm] | several | - | - | -
r_0138_2_fwd_complex_formation | KLMA 70444 folding [mitochondrion] -> r 0138 2 fwd complex [cytoplasm] | several | - | - | -
r_0138_2_rvs_complex_formation | KLMA 70444 folding [mitochondrion] -> r 0138 2 rvs complex [cytoplasm] | several | - | - | -
r_0140_complex_formation | KLMA 70443 folding [mitochondrion] -> r 0140 complex [cytoplasm] | several | - | - | -
r_0141_1_fwd_complex_formation | KLMA 10153 folding [mitochondrion] -> r 0141 1 fwd complex [cytoplasm] | several | - | - | -
r_0141_1_rvs_complex_formation | KLMA 10153 folding [mitochondrion] -> r 0141 1 rvs complex [cytoplasm] | several | - | - | -
r_0141_2_fwd_complex_formation | KLMA 30312 folding [mitochondrion] -> r 0141 2 fwd complex [cytoplasm] | several | - | - | -
r_0141_2_rvs_complex_formation | KLMA 30312 folding [mitochondrion] -> r 0141 2 rvs complex [cytoplasm] | several | - | - | -
r_0144_1_complex_formation | KLMA 30105 folding [mitochondrion] -> r 0144 1 complex [cytoplasm] | several | - | - | -
r_0144_2_complex_formation | KLMA 30148 folding [mitochondrion] -> r 0144 2 complex [cytoplasm] | several | - | - | -
r_0145_complex_formation | KLMA 30105 folding [mitochondrion] + KLMA 30148 folding [mitochondrion] -> r 0145 complex [cytoplasm] | several | - | - | -
r_0147_1_complex_formation | KLMA_30028_folding [endoplasmic reticulum] -> r 0147 1 complex [cytoplasm] | several | - | - | -
r_0150_1_complex_formation | KLMA_30028_folding [endoplasmic reticulum] -> r 0150 1 complex [cytoplasm] | several | - | - | -
r_0153_3_complex_formation | KLMA_60281_folding [endoplasmic reticulum] -> r 0153 3 complex [cytoplasm] | several | - | - | -
r_0163_1_complex_formation | KLMA 60401 folding [peroxisome] -> r 0163 1 complex [cytoplasm] | several | - | - | -
r_0167_2_fwd_complex_formation | KLMA 40624 folding [mitochondrion] -> r 0167 2 fwd complex [cytoplasm] | several | - | - | -
r_0167_2_rvs_complex_formation | KLMA 40624 folding [mitochondrion] -> r 0167 2 rvs complex [cytoplasm] | several | - | - | -
r_0168_2_fwd_complex_formation | KLMA 40624 folding [mitochondrion] -> r 0168 2 fwd complex [cytoplasm] | several | - | - | -
r_0168_2_rvs_complex_formation | KLMA 40624 folding [mitochondrion] -> r 0168 2 rvs complex [cytoplasm] | several | - | - | -
r_0169_1_complex_formation | KLMA 50231 folding [mitochondrion] -> r 0169 1 complex [cytoplasm] | several | - | - | -
r_0169_2_complex_formation | KLMA 50333 folding [mitochondrion] -> r 0169 2 complex [cytoplasm] | several | - | - | -
r_0170_1_complex_formation | KLMA 50231 folding [mitochondrion] -> r 0170 1 complex [cytoplasm] | several | - | - | -
r_0170_2_complex_formation | KLMA 50333 folding [mitochondrion] -> r 0170 2 complex [cytoplasm] | several | - | - | -
r_0171_fwd_complex_formation | KLMA 30325 folding [peroxisome] -> r 0171 fwd complex [cytoplasm] | several | - | - | -
r_0171_rvs_complex_formation | KLMA 30325 folding [peroxisome] -> r 0171 rvs complex [cytoplasm] | several | - | - | -
r_0175_11_complex_formation | KLMA_70307_folding [mitochondrial membrane] -> r 0175 11 complex [cytoplasm] | several | - | - | -
r_0175_4_complex_formation | KLMA 80159 folding [mitochondrion] -> r 0175 4 complex [cytoplasm] | several | - | - | -
r_0179_2_complex_formation | KLMA 20263 folding [peroxisome] -> r 0179 2 complex [cytoplasm] | several | - | - | -
r_0180_2_complex_formation | KLMA 20263 folding [peroxisome] -> r 0180 2 complex [cytoplasm] | several | - | - | -
r_0182_fwd_complex_formation | KLMA_30107_folding [endoplasmic reticulum] -> r 0182 fwd complex [cytoplasm] | several | - | - | -
r_0182_rvs_complex_formation | KLMA_30107_folding [endoplasmic reticulum] -> r 0182 rvs complex [cytoplasm] | several | - | - | -
r_0183_1_fwd_complex_formation | KLMA 70426 folding [peroxisome] -> r 0183 1 fwd complex [cytoplasm] | several | - | - | -
r_0183_1_rvs_complex_formation | KLMA 70426 folding [peroxisome] -> r 0183 1 rvs complex [cytoplasm] | several | - | - | -
r_0184_fwd_complex_formation | KLMA 70426 folding [peroxisome] -> r 0184 fwd complex [cytoplasm] | several | - | - | -
r_0184_rvs_complex_formation | KLMA 70426 folding [peroxisome] -> r 0184 rvs complex [cytoplasm] | several | - | - | -
r_0185_2_complex_formation | KLMA 20263 folding [peroxisome] -> r 0185 2 complex [cytoplasm] | several | - | - | -
r_0186_2_complex_formation | KLMA 20263 folding [peroxisome] -> r 0186 2 complex [cytoplasm] | several | - | - | -
r_0187_2_complex_formation | KLMA 20263 folding [peroxisome] -> r 0187 2 complex [cytoplasm] | several | - | - | -
r_0188_2_complex_formation | KLMA 20263 folding [peroxisome] -> r 0188 2 complex [cytoplasm] | several | - | - | -
r_0189_2_complex_formation | KLMA 20263 folding [peroxisome] -> r 0189 2 complex [cytoplasm] | several | - | - | -
r_0198_complex_formation | KLMA 70184 folding [mitochondrion] -> r 0198 complex [cytoplasm] | several | - | - | -
r_0199_complex_formation | KLMA 70184 folding [mitochondrion] -> r 0199 complex [cytoplasm] | several | - | - | -
r_0208_fwd_complex_formation | KLMA 60271 folding [mitochondrion] -> r 0208 fwd complex [cytoplasm] | several | - | - | -
r_0208_rvs_complex_formation | KLMA 60271 folding [mitochondrion] -> r 0208 rvs complex [cytoplasm] | several | - | - | -
r_0209_fwd_complex_formation | KLMA 60271 folding [mitochondrion] -> r 0209 fwd complex [cytoplasm] | several | - | - | -
r_0209_rvs_complex_formation | KLMA 60271 folding [mitochondrion] -> r 0209 rvs complex [cytoplasm] | several | - | - | -
r_0227_fwd_complex_formation | KLMA 60271 folding [mitochondrion] -> r 0227 fwd complex [cytoplasm] | several | - | - | -
r_0227_rvs_complex_formation | KLMA 60271 folding [mitochondrion] -> r 0227 rvs complex [cytoplasm] | several | - | - | -
r_0228_fwd_complex_formation | KLMA 60271 folding [mitochondrion] -> r 0228 fwd complex [cytoplasm] | several | - | - | -
r_0228_rvs_complex_formation | KLMA 60271 folding [mitochondrion] -> r 0228 rvs complex [cytoplasm] | several | - | - | -
r_0229_1_complex_formation | KLMA 70184 folding [mitochondrion] -> r 0229 1 complex [cytoplasm] | several | - | - | -
r_0230_1_complex_formation | KLMA 70184 folding [mitochondrion] -> r 0230 1 complex [cytoplasm] | several | - | - | -
r_0236_fwd_complex_formation | KLMA 60271 folding [mitochondrion] -> r 0236 fwd complex [cytoplasm] | several | - | - | -
r_0236_rvs_complex_formation | KLMA 60271 folding [mitochondrion] -> r 0236 rvs complex [cytoplasm] | several | - | - | -
r_0237_fwd_complex_formation | KLMA 60271 folding [mitochondrion] -> r 0237 fwd complex [cytoplasm] | several | - | - | -
r_0237_rvs_complex_formation | KLMA 60271 folding [mitochondrion] -> r 0237 rvs complex [cytoplasm] | several | - | - | -
r_0238_1_complex_formation | KLMA 70184 folding [mitochondrion] -> r 0238 1 complex [cytoplasm] | several | - | - | -
r_0241_fwd_complex_formation | KLMA 60271 folding [mitochondrion] -> r 0241 fwd complex [cytoplasm] | several | - | - | -
r_0241_rvs_complex_formation | KLMA 60271 folding [mitochondrion] -> r 0241 rvs complex [cytoplasm] | several | - | - | -
r_0242_fwd_complex_formation | KLMA 60271 folding [mitochondrion] -> r 0242 fwd complex [cytoplasm] | several | - | - | -
r_0242_rvs_complex_formation | KLMA 60271 folding [mitochondrion] -> r 0242 rvs complex [cytoplasm] | several | - | - | -
r_0243_1_complex_formation | KLMA 70184 folding [mitochondrion] -> r 0243 1 complex [cytoplasm] | several | - | - | -
r_0246_fwd_complex_formation | KLMA 60271 folding [mitochondrion] -> r 0246 fwd complex [cytoplasm] | several | - | - | -
r_0246_rvs_complex_formation | KLMA 60271 folding [mitochondrion] -> r 0246 rvs complex [cytoplasm] | several | - | - | -
r_0247_fwd_complex_formation | KLMA 60271 folding [mitochondrion] -> r 0247 fwd complex [cytoplasm] | several | - | - | -
r_0247_rvs_complex_formation | KLMA 60271 folding [mitochondrion] -> r 0247 rvs complex [cytoplasm] | several | - | - | -
r_0248_1_complex_formation | KLMA 70184 folding [mitochondrion] -> r 0248 1 complex [cytoplasm] | several | - | - | -
r_0253_fwd_complex_formation | KLMA 60271 folding [mitochondrion] -> r 0253 fwd complex [cytoplasm] | several | - | - | -
r_0253_rvs_complex_formation | KLMA 60271 folding [mitochondrion] -> r 0253 rvs complex [cytoplasm] | several | - | - | -
r_0254_fwd_complex_formation | KLMA 60271 folding [mitochondrion] -> r 0254 fwd complex [cytoplasm] | several | - | - | -
r_0254_rvs_complex_formation | KLMA 60271 folding [mitochondrion] -> r 0254 rvs complex [cytoplasm] | several | - | - | -
r_0255_1_complex_formation | KLMA 70184 folding [mitochondrion] -> r 0255 1 complex [cytoplasm] | several | - | - | -
r_0258_fwd_complex_formation | KLMA 60271 folding [mitochondrion] -> r 0258 fwd complex [cytoplasm] | several | - | - | -
r_0258_rvs_complex_formation | KLMA 60271 folding [mitochondrion] -> r 0258 rvs complex [cytoplasm] | several | - | - | -
r_0259_fwd_complex_formation | KLMA 60271 folding [mitochondrion] -> r 0259 fwd complex [cytoplasm] | several | - | - | -
r_0259_rvs_complex_formation | KLMA 60271 folding [mitochondrion] -> r 0259 rvs complex [cytoplasm] | several | - | - | -
r_0260_1_complex_formation | KLMA 70184 folding [mitochondrion] -> r 0260 1 complex [cytoplasm] | several | - | - | -
r_0273_fwd_complex_formation | KLMA 60271 folding [mitochondrion] -> r 0273 fwd complex [cytoplasm] | several | - | - | -
r_0273_rvs_complex_formation | KLMA 60271 folding [mitochondrion] -> r 0273 rvs complex [cytoplasm] | several | - | - | -
r_0274_fwd_complex_formation | KLMA 60271 folding [mitochondrion] -> r 0274 fwd complex [cytoplasm] | several | - | - | -
r_0274_rvs_complex_formation | KLMA 60271 folding [mitochondrion] -> r 0274 rvs complex [cytoplasm] | several | - | - | -
r_0275_complex_formation | KLMA 60086 folding [peroxisome] -> r 0275 complex [cytoplasm] | several | - | - | -
r_0278_fwd_complex_formation | KLMA 70426 folding [peroxisome] -> r 0278 fwd complex [cytoplasm] | several | - | - | -
r_0278_rvs_complex_formation | KLMA 70426 folding [peroxisome] -> r 0278 rvs complex [cytoplasm] | several | - | - | -
r_0279_fwd_complex_formation | KLMA 70426 folding [peroxisome] -> r 0279 fwd complex [cytoplasm] | several | - | - | -
r_0279_rvs_complex_formation | KLMA 70426 folding [peroxisome] -> r 0279 rvs complex [cytoplasm] | several | - | - | -
r_0280_1_fwd_complex_formation | KLMA 70426 folding [peroxisome] -> r 0280 1 fwd complex [cytoplasm] | several | - | - | -
r_0280_1_rvs_complex_formation | KLMA 70426 folding [peroxisome] -> r 0280 1 rvs complex [cytoplasm] | several | - | - | -
r_0281_1_fwd_complex_formation | KLMA 70426 folding [peroxisome] -> r 0281 1 fwd complex [cytoplasm] | several | - | - | -
r_0281_1_rvs_complex_formation | KLMA 70426 folding [peroxisome] -> r 0281 1 rvs complex [cytoplasm] | several | - | - | -
r_0282_fwd_complex_formation | KLMA 70426 folding [peroxisome] -> r 0282 fwd complex [cytoplasm] | several | - | - | -
r_0282_rvs_complex_formation | KLMA 70426 folding [peroxisome] -> r 0282 rvs complex [cytoplasm] | several | - | - | -
r_0283_fwd_complex_formation | KLMA 70426 folding [peroxisome] -> r 0283 fwd complex [cytoplasm] | several | - | - | -
r_0283_rvs_complex_formation | KLMA 70426 folding [peroxisome] -> r 0283 rvs complex [cytoplasm] | several | - | - | -
r_0284_1_fwd_complex_formation | KLMA 70426 folding [peroxisome] -> r 0284 1 fwd complex [cytoplasm] | several | - | - | -
r_0284_1_rvs_complex_formation | KLMA 70426 folding [peroxisome] -> r 0284 1 rvs complex [cytoplasm] | several | - | - | -
r_0285_fwd_complex_formation | KLMA 70426 folding [peroxisome] -> r 0285 fwd complex [cytoplasm] | several | - | - | -
r_0285_rvs_complex_formation | KLMA 70426 folding [peroxisome] -> r 0285 rvs complex [cytoplasm] | several | - | - | -
r_0286_fwd_complex_formation | KLMA 70426 folding [peroxisome] -> r 0286 fwd complex [cytoplasm] | several | - | - | -
r_0286_rvs_complex_formation | KLMA 70426 folding [peroxisome] -> r 0286 rvs complex [cytoplasm] | several | - | - | -
r_0287_1_fwd_complex_formation | KLMA 70426 folding [peroxisome] -> r 0287 1 fwd complex [cytoplasm] | several | - | - | -
r_0287_1_rvs_complex_formation | KLMA 70426 folding [peroxisome] -> r 0287 1 rvs complex [cytoplasm] | several | - | - | -
r_0288_1_fwd_complex_formation | KLMA 70426 folding [peroxisome] -> r 0288 1 fwd complex [cytoplasm] | several | - | - | -
r_0288_1_rvs_complex_formation | KLMA 70426 folding [peroxisome] -> r 0288 1 rvs complex [cytoplasm] | several | - | - | -
r_0289_1_fwd_complex_formation | KLMA 70426 folding [peroxisome] -> r 0289 1 fwd complex [cytoplasm] | several | - | - | -
r_0289_1_rvs_complex_formation | KLMA 70426 folding [peroxisome] -> r 0289 1 rvs complex [cytoplasm] | several | - | - | -
r_0290_1_fwd_complex_formation | KLMA 70426 folding [peroxisome] -> r 0290 1 fwd complex [cytoplasm] | several | - | - | -
r_0290_1_rvs_complex_formation | KLMA 70426 folding [peroxisome] -> r 0290 1 rvs complex [cytoplasm] | several | - | - | -
r_0291_fwd_complex_formation | KLMA 70426 folding [peroxisome] -> r 0291 fwd complex [cytoplasm] | several | - | - | -
r_0291_rvs_complex_formation | KLMA 70426 folding [peroxisome] -> r 0291 rvs complex [cytoplasm] | several | - | - | -
r_0292_fwd_complex_formation | KLMA 70426 folding [peroxisome] -> r 0292 fwd complex [cytoplasm] | several | - | - | -
r_0292_rvs_complex_formation | KLMA 70426 folding [peroxisome] -> r 0292 rvs complex [cytoplasm] | several | - | - | -
r_0293_1_fwd_complex_formation | KLMA 70426 folding [peroxisome] -> r 0293 1 fwd complex [cytoplasm] | several | - | - | -
r_0293_1_rvs_complex_formation | KLMA 70426 folding [peroxisome] -> r 0293 1 rvs complex [cytoplasm] | several | - | - | -
r_0294_1_fwd_complex_formation | KLMA 70426 folding [peroxisome] -> r 0294 1 fwd complex [cytoplasm] | several | - | - | -
r_0294_1_rvs_complex_formation | KLMA 70426 folding [peroxisome] -> r 0294 1 rvs complex [cytoplasm] | several | - | - | -
r_0295_fwd_complex_formation | KLMA 70426 folding [peroxisome] -> r 0295 fwd complex [cytoplasm] | several | - | - | -
r_0295_rvs_complex_formation | KLMA 70426 folding [peroxisome] -> r 0295 rvs complex [cytoplasm] | several | - | - | -
r_0296_fwd_complex_formation | KLMA 70426 folding [peroxisome] -> r 0296 fwd complex [cytoplasm] | several | - | - | -
r_0296_rvs_complex_formation | KLMA 70426 folding [peroxisome] -> r 0296 rvs complex [cytoplasm] | several | - | - | -
r_0297_1_fwd_complex_formation | KLMA 70426 folding [peroxisome] -> r 0297 1 fwd complex [cytoplasm] | several | - | - | -
r_0297_1_rvs_complex_formation | KLMA 70426 folding [peroxisome] -> r 0297 1 rvs complex [cytoplasm] | several | - | - | -
r_0298_1_fwd_complex_formation | KLMA 70426 folding [peroxisome] -> r 0298 1 fwd complex [cytoplasm] | several | - | - | -
r_0298_1_rvs_complex_formation | KLMA 70426 folding [peroxisome] -> r 0298 1 rvs complex [cytoplasm] | several | - | - | -
r_0299_fwd_complex_formation | KLMA 70426 folding [peroxisome] -> r 0299 fwd complex [cytoplasm] | several | - | - | -
r_0299_rvs_complex_formation | KLMA 70426 folding [peroxisome] -> r 0299 rvs complex [cytoplasm] | several | - | - | -
r_0300_fwd_complex_formation | KLMA 70426 folding [peroxisome] -> r 0300 fwd complex [cytoplasm] | several | - | - | -
r_0300_rvs_complex_formation | KLMA 70426 folding [peroxisome] -> r 0300 rvs complex [cytoplasm] | several | - | - | -
r_0301_fwd_complex_formation | KLMA 60271 folding [mitochondrion] -> r 0301 fwd complex [cytoplasm] | several | - | - | -
r_0301_rvs_complex_formation | KLMA 60271 folding [mitochondrion] -> r 0301 rvs complex [cytoplasm] | several | - | - | -
r_0302_fwd_complex_formation | KLMA 60271 folding [mitochondrion] -> r 0302 fwd complex [cytoplasm] | several | - | - | -
r_0302_rvs_complex_formation | KLMA 60271 folding [mitochondrion] -> r 0302 rvs complex [cytoplasm] | several | - | - | -
r_0303_fwd_complex_formation | KLMA 60271 folding [mitochondrion] -> r 0303 fwd complex [cytoplasm] | several | - | - | -
r_0303_rvs_complex_formation | KLMA 60271 folding [mitochondrion] -> r 0303 rvs complex [cytoplasm] | several | - | - | -
r_0304_fwd_complex_formation | KLMA 60271 folding [mitochondrion] -> r 0304 fwd complex [cytoplasm] | several | - | - | -
r_0304_rvs_complex_formation | KLMA 60271 folding [mitochondrion] -> r 0304 rvs complex [cytoplasm] | several | - | - | -
r_0305_fwd_complex_formation | KLMA 60271 folding [mitochondrion] -> r 0305 fwd complex [cytoplasm] | several | - | - | -
r_0305_rvs_complex_formation | KLMA 60271 folding [mitochondrion] -> r 0305 rvs complex [cytoplasm] | several | - | - | -
r_0306_fwd_complex_formation | KLMA 60271 folding [mitochondrion] -> r 0306 fwd complex [cytoplasm] | several | - | - | -
r_0306_rvs_complex_formation | KLMA 60271 folding [mitochondrion] -> r 0306 rvs complex [cytoplasm] | several | - | - | -
r_0307_fwd_complex_formation | KLMA 60271 folding [mitochondrion] -> r 0307 fwd complex [cytoplasm] | several | - | - | -
r_0307_rvs_complex_formation | KLMA 60271 folding [mitochondrion] -> r 0307 rvs complex [cytoplasm] | several | - | - | -
r_0308_fwd_complex_formation | KLMA 60271 folding [mitochondrion] -> r 0308 fwd complex [cytoplasm] | several | - | - | -
r_0308_rvs_complex_formation | KLMA 60271 folding [mitochondrion] -> r 0308 rvs complex [cytoplasm] | several | - | - | -
r_0309_fwd_complex_formation | KLMA 60271 folding [mitochondrion] -> r 0309 fwd complex [cytoplasm] | several | - | - | -
r_0309_rvs_complex_formation | KLMA 60271 folding [mitochondrion] -> r 0309 rvs complex [cytoplasm] | several | - | - | -
r_0310_fwd_complex_formation | KLMA 60271 folding [mitochondrion] -> r 0310 fwd complex [cytoplasm] | several | - | - | -
r_0310_rvs_complex_formation | KLMA 60271 folding [mitochondrion] -> r 0310 rvs complex [cytoplasm] | several | - | - | -
r_0313_complex_formation | KLMA_20722_folding [endoplasmic reticulum] -> r 0313 complex [cytoplasm] | several | - | - | -
r_0314_complex_formation | KLMA_30221_folding [endoplasmic reticulum] -> r 0314 complex [cytoplasm] | several | - | - | -
r_0315_complex_formation | KLMA_20722_folding [endoplasmic reticulum] -> r 0315 complex [cytoplasm] | several | - | - | -
r_0320_complex_formation | KLMA_20551_folding [endoplasmic reticulum] -> r 0320 complex [cytoplasm] | several | - | - | -
r_0325_complex_formation | KLMA_20308_folding [endoplasmic reticulum] -> r 0325 complex [cytoplasm] | several | - | - | -
r_0326_complex_formation | KLMA_60417_folding [endoplasmic reticulum] -> r 0326 complex [cytoplasm] | several | - | - | -
r_0327_complex_formation | KLMA_50284_folding [endoplasmic reticulum] -> r 0327 complex [cytoplasm] | several | - | - | -
r_0331_1_fwd_complex_formation | KLMA 70426 folding [peroxisome] -> r 0331 1 fwd complex [cytoplasm] | several | - | - | -
r_0331_1_rvs_complex_formation | KLMA 70426 folding [peroxisome] -> r 0331 1 rvs complex [cytoplasm] | several | - | - | -
r_0332_fwd_complex_formation | KLMA 70426 folding [peroxisome] -> r 0332 fwd complex [cytoplasm] | several | - | - | -
r_0332_rvs_complex_formation | KLMA 70426 folding [peroxisome] -> r 0332 rvs complex [cytoplasm] | several | - | - | -
r_0337_complex_formation | KLMA_60455_folding [endoplasmic reticulum] -> r 0337 complex [cytoplasm] | several | - | - | -
r_0338_complex_formation | KLMA_60455_folding [endoplasmic reticulum] -> r 0338 complex [cytoplasm] | several | - | - | -
r_0339_complex_formation | KLMA_60455_folding [endoplasmic reticulum] -> r 0339 complex [cytoplasm] | several | - | - | -
r_0342_1_complex_formation | KLMA_30247_folding [endoplasmic reticulum] -> r 0342 1 complex [cytoplasm] | several | - | - | -
r_0342_2_complex_formation | KLMA_30327_folding [endoplasmic reticulum] -> r 0342 2 complex [cytoplasm] | several | - | - | -
r_0345_4_complex_formation | KLMA 20158 folding [mitochondrion] -> r 0345 4 complex [cytoplasm] | several | - | - | -
r_0349_1_complex_formation | KLMA_30505_folding [endoplasmic reticulum] -> r 0349 1 complex [cytoplasm] | several | - | - | -
r_0349_4_complex_formation | KLMA_60426_folding [endoplasmic reticulum] -> r 0349 4 complex [cytoplasm] | several | - | - | -
r_0349_5_complex_formation | KLMA 10741 folding [nucleus] -> r 0349 5 complex [cytoplasm] | several | - | - | -
r_0349_7_complex_formation | KLMA_10508_folding [endoplasmic reticulum] -> r 0349 7 complex [cytoplasm] | several | - | - | -
r_0351_1_complex_formation | KLMA_30505_folding [endoplasmic reticulum] -> r 0351 1 complex [cytoplasm] | several | - | - | -
r_0351_4_complex_formation | KLMA_60426_folding [endoplasmic reticulum] -> r 0351 4 complex [cytoplasm] | several | - | - | -
r_0351_5_complex_formation | KLMA 10741 folding [nucleus] -> r 0351 5 complex [cytoplasm] | several | - | - | -
r_0351_7_complex_formation | KLMA_10508_folding [endoplasmic reticulum] -> r 0351 7 complex [cytoplasm] | several | - | - | -
r_0356_complex_formation | KLMA 30722 folding [mitochondrion] -> r 0356 complex [cytoplasm] | several | - | - | -
r_0357_1_complex_formation | KLMA_30247_folding [endoplasmic reticulum] -> r 0357 1 complex [cytoplasm] | several | - | - | -
r_0357_2_complex_formation | KLMA_30327_folding [endoplasmic reticulum] -> r 0357 2 complex [cytoplasm] | several | - | - | -
r_0359_2_complex_formation | KLMA_40537_folding [endoplasmic reticulum] -> r 0359 2 complex [cytoplasm] | several | - | - | -
r_0361_2_complex_formation | KLMA 70286 folding [mitochondrion] -> r 0361 2 complex [cytoplasm] | several | - | - | -
r_0363_complex_formation | KLMA_60263_folding [endoplasmic reticulum] -> r 0363 complex [cytoplasm] | several | - | - | -
r_0365_2_fwd_complex_formation | KLMA_40537_folding [endoplasmic reticulum] -> r 0365 2 fwd complex [cytoplasm] | several | - | - | -
r_0365_2_rvs_complex_formation | KLMA_40537_folding [endoplasmic reticulum] -> r 0365 2 rvs complex [cytoplasm] | several | - | - | -
r_0368_complex_formation | KLMA 10439 folding [mitochondrion] -> r 0368 complex [cytoplasm] | several | - | - | -
r_0369_complex_formation | KLMA 60090 folding [nucleus] -> r 0369 complex [cytoplasm] | several | - | - | -
r_0370_complex_formation | KLMA 60091 folding [mitochondrion] -> r 0370 complex [cytoplasm] | several | - | - | -
r_0376_complex_formation | KLMA_60263_folding [endoplasmic reticulum] -> r 0376 complex [cytoplasm] | several | - | - | -
r_0378_complex_formation | KLMA_60542_folding [endoplasmic reticulum] -> r 0378 complex [cytoplasm] | several | - | - | -
r_0382_2_complex_formation | KLMA 70286 folding [mitochondrion] -> r 0382 2 complex [cytoplasm] | several | - | - | -
r_0384_2_fwd_complex_formation | KLMA 70286 folding [mitochondrion] -> r 0384 2 fwd complex [cytoplasm] | several | - | - | -
r_0384_2_rvs_complex_formation | KLMA 70286 folding [mitochondrion] -> r 0384 2 rvs complex [cytoplasm] | several | - | - | -
r_0385_2_fwd_complex_formation | KLMA 70286 folding [mitochondrion] -> r 0385 2 fwd complex [cytoplasm] | several | - | - | -
r_0385_2_rvs_complex_formation | KLMA 70286 folding [mitochondrion] -> r 0385 2 rvs complex [cytoplasm] | several | - | - | -
r_0386_fwd_complex_formation | KLMA 30089 folding [mitochondrion] -> r 0386 fwd complex [cytoplasm] | several | - | - | -
r_0386_rvs_complex_formation | KLMA 30089 folding [mitochondrion] -> r 0386 rvs complex [cytoplasm] | several | - | - | -
r_0387_complex_formation | KLMA_40266_folding [endoplasmic reticulum] -> r 0387 complex [cytoplasm] | several | - | - | -
r_0388_complex_formation | KLMA_40266_folding [endoplasmic reticulum] -> r 0388 complex [cytoplasm] | several | - | - | -
r_0389_fwd_complex_formation | KLMA_20319_folding [endoplasmic reticulum] -> r 0389 fwd complex [cytoplasm] | several | - | - | -
r_0389_rvs_complex_formation | KLMA_20319_folding [endoplasmic reticulum] -> r 0389 rvs complex [cytoplasm] | several | - | - | -
r_0390_fwd_complex_formation | KLMA_60263_folding [endoplasmic reticulum] -> r 0390 fwd complex [cytoplasm] | several | - | - | -
r_0390_rvs_complex_formation | KLMA_60263_folding [endoplasmic reticulum] -> r 0390 rvs complex [cytoplasm] | several | - | - | -
r_0391_fwd_complex_formation | KLMA_60263_folding [endoplasmic reticulum] -> r 0391 fwd complex [cytoplasm] | several | - | - | -
r_0391_rvs_complex_formation | KLMA_60263_folding [endoplasmic reticulum] -> r 0391 rvs complex [cytoplasm] | several | - | - | -
r_0393_1_complex_formation | KLMA_10498_folding [endoplasmic reticulum] -> r 0393 1 complex [cytoplasm] | several | - | - | -
r_0393_2_complex_formation | KLMA_10599_folding [endoplasmic reticulum] -> r 0393 2 complex [cytoplasm] | several | - | - | -
r_0395_complex_formation | KLMA_20600_folding [endoplasmic reticulum] -> r 0395 complex [cytoplasm] | several | - | - | -
r_0401_complex_formation | KLMA_30426_folding [endoplasmic reticulum] -> r 0401 complex [cytoplasm] | several | - | - | -
r_0404_2_complex_formation | KLMA_10342_folding [endoplasmic reticulum] -> r 0404 2 complex [cytoplasm] | several | - | - | -
r_0407_complex_formation | KLMA_30430_folding [endoplasmic reticulum] -> r 0407 complex [cytoplasm] | several | - | - | -
r_0408_complex_formation | KLMA_30430_folding [endoplasmic reticulum] -> r 0408 complex [cytoplasm] | several | - | - | -
r_0416_fwd_complex_formation | KLMA 70426 folding [peroxisome] -> r 0416 fwd complex [cytoplasm] | several | - | - | -
r_0416_rvs_complex_formation | KLMA 70426 folding [peroxisome] -> r 0416 rvs complex [cytoplasm] | several | - | - | -
r_0417_1_fwd_complex_formation | KLMA 70426 folding [peroxisome] -> r 0417 1 fwd complex [cytoplasm] | several | - | - | -
r_0417_1_rvs_complex_formation | KLMA 70426 folding [peroxisome] -> r 0417 1 rvs complex [cytoplasm] | several | - | - | -
r_0418_fwd_complex_formation | KLMA 70426 folding [peroxisome] -> r 0418 fwd complex [cytoplasm] | several | - | - | -
r_0418_rvs_complex_formation | KLMA 70426 folding [peroxisome] -> r 0418 rvs complex [cytoplasm] | several | - | - | -
r_0419_1_fwd_complex_formation | KLMA 70426 folding [peroxisome] -> r 0419 1 fwd complex [cytoplasm] | several | - | - | -
r_0419_1_rvs_complex_formation | KLMA 70426 folding [peroxisome] -> r 0419 1 rvs complex [cytoplasm] | several | - | - | -
r_0420_fwd_complex_formation | KLMA 70426 folding [peroxisome] -> r 0420 fwd complex [cytoplasm] | several | - | - | -
r_0420_rvs_complex_formation | KLMA 70426 folding [peroxisome] -> r 0420 rvs complex [cytoplasm] | several | - | - | -
r_0421_1_fwd_complex_formation | KLMA 70426 folding [peroxisome] -> r 0421 1 fwd complex [cytoplasm] | several | - | - | -
r_0421_1_rvs_complex_formation | KLMA 70426 folding [peroxisome] -> r 0421 1 rvs complex [cytoplasm] | several | - | - | -
r_0427_fwd_complex_formation | KLMA 20263 folding [peroxisome] -> r 0427 fwd complex [cytoplasm] | several | - | - | -
r_0427_rvs_complex_formation | KLMA 20263 folding [peroxisome] -> r 0427 rvs complex [cytoplasm] | several | - | - | -
r_0428_fwd_complex_formation | KLMA 20263 folding [peroxisome] -> r 0428 fwd complex [cytoplasm] | several | - | - | -
r_0428_rvs_complex_formation | KLMA 20263 folding [peroxisome] -> r 0428 rvs complex [cytoplasm] | several | - | - | -
r_0429_fwd_complex_formation | KLMA 60086 folding [peroxisome] -> r 0429 fwd complex [cytoplasm] | several | - | - | -
r_0429_rvs_complex_formation | KLMA 60086 folding [peroxisome] -> r 0429 rvs complex [cytoplasm] | several | - | - | -
r_0430_fwd_complex_formation | KLMA 60086 folding [peroxisome] -> r 0430 fwd complex [cytoplasm] | several | - | - | -
r_0430_rvs_complex_formation | KLMA 60086 folding [peroxisome] -> r 0430 rvs complex [cytoplasm] | several | - | - | -
r_0431_fwd_complex_formation | KLMA 60086 folding [peroxisome] -> r 0431 fwd complex [cytoplasm] | several | - | - | -
r_0431_rvs_complex_formation | KLMA 60086 folding [peroxisome] -> r 0431 rvs complex [cytoplasm] | several | - | - | -
r_0432_complex_formation | KLMA 60086 folding [peroxisome] -> r 0432 complex [cytoplasm] | several | - | - | -
r_0433_fwd_complex_formation | KLMA 60086 folding [peroxisome] -> r 0433 fwd complex [cytoplasm] | several | - | - | -
r_0433_rvs_complex_formation | KLMA 60086 folding [peroxisome] -> r 0433 rvs complex [cytoplasm] | several | - | - | -
r_0434_fwd_complex_formation | KLMA 60086 folding [peroxisome] -> r 0434 fwd complex [cytoplasm] | several | - | - | -
r_0434_rvs_complex_formation | KLMA 60086 folding [peroxisome] -> r 0434 rvs complex [cytoplasm] | several | - | - | -
r_0435_fwd_complex_formation | KLMA 60086 folding [peroxisome] -> r 0435 fwd complex [cytoplasm] | several | - | - | -
r_0435_rvs_complex_formation | KLMA 60086 folding [peroxisome] -> r 0435 rvs complex [cytoplasm] | several | - | - | -
r_0436_fwd_complex_formation | KLMA 60086 folding [peroxisome] -> r 0436 fwd complex [cytoplasm] | several | - | - | -
r_0436_rvs_complex_formation | KLMA 60086 folding [peroxisome] -> r 0436 rvs complex [cytoplasm] | several | - | - | -
r_0437_fwd_complex_formation | KLMA 60086 folding [peroxisome] -> r 0437 fwd complex [cytoplasm] | several | - | - | -
r_0437_rvs_complex_formation | KLMA 60086 folding [peroxisome] -> r 0437 rvs complex [cytoplasm] | several | - | - | -
r_0438_fwd_complex_formation | KLMA 60086 folding [peroxisome] -> r 0438 fwd complex [cytoplasm] | several | - | - | -
r_0438_rvs_complex_formation | KLMA 60086 folding [peroxisome] -> r 0438 rvs complex [cytoplasm] | several | - | - | -
r_0440_1_complex_formation | KLMA 30300 folding [nucleus] -> r 0440 1 complex [cytoplasm] | several | - | - | -
r_0440_2_complex_formation | KLMA 20408 folding [nucleus] -> r 0440 2 complex [cytoplasm] | several | - | - | -
r_0440_3_complex_formation | KLMA 60284 folding [nucleus] -> r 0440 3 complex [cytoplasm] | several | - | - | -
r_0440_4_complex_formation | KLMA 10772 folding [nucleus] -> r 0440 4 complex [cytoplasm] | several | - | - | -
r_0440_6_complex_formation | KLMA 50295 folding [nucleus] -> r 0440 6 complex [cytoplasm] | several | - | - | -
r_0440_7_complex_formation | KLMA 50381 folding[Golgi] [Golgi] -> r 0440 7 complex [cytoplasm] | several | - | - | -
r_0441_1_complex_formation | KLMA 10772 folding [nucleus] -> r 0441 1 complex [cytoplasm] | several | - | - | -
r_0444_complex_formation | KLMA 50381 folding[Golgi] [Golgi] -> r 0444 complex [cytoplasm] | several | - | - | -
r_0446_2_complex_formation | KLMA 30292 folding [mitochondrion] -> r 0446 2 complex [cytoplasm] | several | - | - | -
r_0448_2_complex_formation | KLMA 30679 folding [mitochondrion] -> r 0448 2 complex [cytoplasm] | several | - | - | -
r_0452_1_complex_formation | KLMA 30281 folding[Golgi] [Golgi] -> r 0452 1 complex [cytoplasm] | several | - | - | -
r_0452_2_complex_formation | KLMA 50381 folding[Golgi] [Golgi] -> r 0452 2 complex [cytoplasm] | several | - | - | -
r_0455_2_complex_formation | KLMA_10794_folding [mitochondrial membrane] -> r 0455 2 complex [cytoplasm] | several | - | - | -
r_0455_4_complex_formation | KLMA_10222_folding [mitochondrial membrane] -> r 0455 4 complex [cytoplasm] | several | - | - | -
r_0455_5_complex_formation | KLMA 20808 folding [mitochondrion] -> r 0455 5 complex [cytoplasm] | several | - | - | -
r_0455_9_complex_formation | KLMA 50381 folding[Golgi] [Golgi] -> r 0455 9 complex [cytoplasm] | several | - | - | -
r_0456_1_complex_formation | KLMA 30281 folding[Golgi] [Golgi] -> r 0456 1 complex [cytoplasm] | several | - | - | -
r_0456_3_complex_formation | KLMA 50381 folding[Golgi] [Golgi] -> r 0456 3 complex [cytoplasm] | several | - | - | -
r_0463_complex_formation | KLMA 50381 folding[Golgi] [Golgi] -> r 0463 complex [cytoplasm] | several | - | - | -
r_0464_1_complex_formation | KLMA 30281 folding[Golgi] [Golgi] -> r 0464 1 complex [cytoplasm] | several | - | - | -
r_0464_3_complex_formation | KLMA 50381 folding[Golgi] [Golgi] -> r 0464 3 complex [cytoplasm] | several | - | - | -
r_0465_1_complex_formation | KLMA 30281 folding[Golgi] [Golgi] -> r 0465 1 complex [cytoplasm] | several | - | - | -
r_0465_2_complex_formation | KLMA 50381 folding[Golgi] [Golgi] -> r 0465 2 complex [cytoplasm] | several | - | - | -
r_0466_complex_formation | KLMA 80296 folding [mitochondrion] -> r 0466 complex [cytoplasm] | several | - | - | -
r_0469_2_complex_formation | KLMA 30679 folding [mitochondrion] -> r 0469 2 complex [cytoplasm] | several | - | - | -
r_0474_2_complex_formation | KLMA 30679 folding [mitochondrion] -> r 0474 2 complex [cytoplasm] | several | - | - | -
r_0480_2_fwd_complex_formation | KLMA 30292 folding [mitochondrion] -> r 0480 2 fwd complex [cytoplasm] | several | - | - | -
r_0480_2_rvs_complex_formation | KLMA 30292 folding [mitochondrion] -> r 0480 2 rvs complex [cytoplasm] | several | - | - | -
r_0485_1_complex_formation | KLMA 30281 folding[Golgi] [Golgi] -> r 0485 1 complex [cytoplasm] | several | - | - | -
r_0485_3_complex_formation | KLMA 50381 folding[Golgi] [Golgi] -> r 0485 3 complex [cytoplasm] | several | - | - | -
r_0487_2_complex_formation | KLMA 30679 folding [mitochondrion] -> r 0487 2 complex [cytoplasm] | several | - | - | -
r_0491_2_complex_formation | KLMA 30679 folding [mitochondrion] -> r 0491 2 complex [cytoplasm] | several | - | - | -
r_0492_complex_formation | KLMA 20057 folding [peroxisome] -> r 0492 complex [cytoplasm] | several | - | - | -
r_0500_2_complex_formation | KLMA 30679 folding [mitochondrion] -> r 0500 2 complex [cytoplasm] | several | - | - | -
r_0501_1_complex_formation | KLMA 30281 folding[Golgi] [Golgi] -> r 0501 1 complex [cytoplasm] | several | - | - | -
r_0501_3_complex_formation | KLMA 50381 folding[Golgi] [Golgi] -> r 0501 3 complex [cytoplasm] | several | - | - | -
r_0503_complex_formation | KLMA 40488 folding [mitochondrion] -> r 0503 complex [cytoplasm] | several | - | - | -
r_0504_1_complex_formation | KLMA 30281 folding[Golgi] [Golgi] -> r 0504 1 complex [cytoplasm] | several | - | - | -
r_0504_3_complex_formation | KLMA 50381 folding[Golgi] [Golgi] -> r 0504 3 complex [cytoplasm] | several | - | - | -
r_0518_1_complex_formation | KLMA 30281 folding[Golgi] [Golgi] -> r 0518 1 complex [cytoplasm] | several | - | - | -
r_0518_2_complex_formation | KLMA 50381 folding[Golgi] [Golgi] -> r 0518 2 complex [cytoplasm] | several | - | - | -

Subsystem: Transport